# Triacylglycerol Degradation TG(20:0/18:3(6Z,9Z,12Z)/18:3(6Z,9Z,12Z)) (SMP0013538, PW014402)

Organism: Arabidopsis thaliana
Category: Metabolite Pathway / Metabolic

## Description
In higher plants, the primary seed storage reserve is triacylglycerol rather than carbohydrates. Thus, triacylglycerol degradation is an important pathway from which plants obtain energy for growth. First, triacylglycerol lipase, an enzyme localized to the oil body (storage vacuole) membrane, catalyzes the conversion of a triglyceride into a 1,2-diglyceride. Second, the predicted enzyme diglyceride lipase (coloured orange in the image) is theorized to catalyze the conversion of a 1,2-diglyceride iinto a 2-acylglycerol. Third, a 2-acylglycerol is spontaneously converted into a 1-monoglyceride. Fourth, acylhydrolase catalyzes the conversion of a 1-monoglyceride into glycerol. Fifth, glycerol kinase catalyzes the conversion of glycerol into glycerol 3-phosphate. Sixth, glycerol-3-phosphate dehydrogenase (coloured dark green in the image), localized to the mitochondrial inner membrane, catalyzes the conversion of glycerol 3-phosphate into glycerone phosphate.

## Proteins
glycerol kinase (NHO1, Q9M8L4); acylhydrolase (DSEL, O49523); glycerol 3-phosphate transporter (?, Z0Z000); glycerol-3-phosphate dehydrogenase (SDP6, Q9SS48); diglyceride lipase (?, Z0Z000); triacylglycerol lipase (SDP1, Q9LZA6)

## Metabolites
Adenosine diphosphate; Adenosine triphosphate; Arachidic acid; DG(20:0/18:3(6Z,9Z,12Z)/0:0); Gamma-Linolenic acid; Glycerol; Glycerol 3-phosphate; Glycerone phosphate; Hydrogen Ion; MG(0:0/18:3(6Z,9Z,12Z)/0:0); MG(18:3(6Z,9Z,12Z)/0:0/0:0); TG(20:0/18:3(6Z,9Z,12Z)/18:3(6Z,9Z,12Z)); Water; an electron-transfer quinone; electron-transfer quinol

## Reactions
1. TG(20:0/18:3(6Z,9Z,12Z)/18:3(6Z,9Z,12Z)) + Water => Gamma-Linolenic acid + Hydrogen Ion + DG(20:0/18:3(6Z,9Z,12Z)/0:0); catalyst: triacylglycerol lipase (SDP1); EC 3.1.1.3
2. Water + DG(20:0/18:3(6Z,9Z,12Z)/0:0) => Arachidic acid + MG(0:0/18:3(6Z,9Z,12Z)/0:0) + Hydrogen Ion; catalyst: diglyceride lipase (?); EC 3.1.1.34/3.1.1.79
3. MG(0:0/18:3(6Z,9Z,12Z)/0:0) => MG(18:3(6Z,9Z,12Z)/0:0/0:0); spontaneous
4. Water + MG(18:3(6Z,9Z,12Z)/0:0/0:0) => Glycerol + Gamma-Linolenic acid + Hydrogen Ion; catalyst: acylhydrolase (DSEL); EC 3.1.1.23
5. Glycerol + Adenosine triphosphate <=> Adenosine diphosphate + Hydrogen Ion + Glycerol 3-phosphate; catalyst: glycerol kinase (NHO1); EC 2.7.1.30
6. Transport: Glycerol 3-phosphate [Cytosol] => Glycerol 3-phosphate [Mitochondrial Inner Membrane]; transporter: glycerol 3-phosphate transporter (?)
7. Glycerol 3-phosphate + an electron-transfer quinone => Glycerone phosphate + electron-transfer quinol; catalyst: glycerol-3-phosphate dehydrogenase (SDP6); EC 1.1.5.3

## Linked pathways
diacylglycerol and triacylglycerol biosynthesis via TG(20:0/18:3(6Z,9Z,12Z)/18:3(6Z,9Z,12Z))

## References
PMID 22303259, PMID 21477884, PMID 14756771, PMID 12586344, PMID 11130712, PMID 27862469, PMID 11130713